# Microbial metabolism in diverse environments - Actinomyces lilanjuaniae
KEGG pathway alil01120
Organism: Actinomyces lilanjuaniae (Prokaryotes > Bacteria > Actinomycetota > Actinomyces)
Derived from the reference map by orthology, which does not show that the pathway is active here.
Only part of this genome's gene assignments is listed here.
Class: Pathway map

Pentose phosphate pathway, non-oxidative phase, fructose-6P => ribose-5P (module M00007, complete in this genome)
1. D-Fructose 6-phosphate + D-Glyceraldehyde 3-phosphate <=> D-Erythrose 4-phosphate + D-Xylulose 5-phosphate (R01067, EC 2.2.1.1). Catalysed by transketolase: D5R93_02900.
2. D-Erythrose 4-phosphate + D-Fructose 6-phosphate <=> Sedoheptulose 7-phosphate + D-Glyceraldehyde 3-phosphate. Reaction R08575.
3. Sedoheptulose 7-phosphate + D-Glyceraldehyde 3-phosphate <=> D-Ribose 5-phosphate + D-Xylulose 5-phosphate (R01641, EC 2.2.1.1). Catalysed by transketolase: D5R93_02900.
4. D-Xylulose 5-phosphate <=> D-Ribulose 5-phosphate. D-Ribulose 5-phosphate <=> D-Xylulose 5-phosphate (R01529, EC 5.1.3.1). Catalysed by ribulose-phosphate 3-epimerase: rpe (D5R93_06520).
5. D-Ribulose 5-phosphate <=> D-Ribose 5-phosphate. Reaction R01056.

Assimilatory sulfate reduction, sulfate => H2S (module M00176, partly present)
1. Sulfate <=> Adenylyl sulfate. ATP + Sulfate <=> Diphosphate + Adenylyl sulfate (R00529, EC 2.7.7.4). Catalysed by sulfate adenylyltransferase subunit 1: D5R93_04575; sulfate adenylyltransferase subunit 2: cysD (D5R93_04580).
2. Adenylyl sulfate <=> 3'-Phosphoadenylyl sulfate. Reaction R00509.
3. 3'-Phosphoadenylyl sulfate <=> Sulfite. Thioredoxin + 3'-Phosphoadenylyl sulfate <=> Thioredoxin disulfide + Sulfite + Adenosine 3',5'-bisphosphate (R02021, EC 1.8.4.8). Catalysed by phosphoadenosine phosphosulfate reductase: D5R93_04585.
4. Sulfite <=> Hydrogen sulfide. Hydrogen sulfide + 6 Oxidized ferredoxin + 3 H2O <=> Sulfite + 6 Reduced ferredoxin + 6 H+ (R00859, EC 1.8.7.1). Catalysed by sulfite reductase (ferredoxin): D5R93_04590.

Formaldehyde assimilation, ribulose monophosphate pathway (module M00345, partly present)
1. D-Ribulose 5-phosphate + Formaldehyde <=> D-arabino-Hex-3-ulose 6-phosphate. Reaction R05338.
2. D-arabino-Hex-3-ulose 6-phosphate <=> D-Fructose 6-phosphate. Reaction R05339.
3. D-Fructose 6-phosphate <=> D-Fructose 1,6-bisphosphate. ATP + D-Fructose 6-phosphate <=> ADP + D-Fructose 1,6-bisphosphate (R00756, EC 2.7.1.11). Catalysed by ATP-dependent phosphofructokinase / diphosphate-dependent phosphofructokinase: D5R93_06625.
4. D-Fructose 1,6-bisphosphate <=> D-Glyceraldehyde 3-phosphate. D-Fructose 1,6-bisphosphate <=> Glycerone phosphate + D-Glyceraldehyde 3-phosphate (R01068, EC 4.1.2.13). Catalysed by fructose-bisphosphate aldolase, class II: D5R93_01395, D5R93_01675.

Further reactions
- Acetyl-CoA <=> Malonyl-CoA. ATP + Acetyl-CoA + HCO3- <=> ADP + Orthophosphate + Malonyl-CoA (R00742, EC 6.4.1.2). Catalysed by acetyl-CoA/propionyl-CoA/long-chain acyl-CoA carboxylase, biotin carboxylase, biotin carboxyl carrier protein: D5R93_06525.
- Propanoyl-CoA <=> (S)-Methylmalonyl-CoA. ATP + Propanoyl-CoA + HCO3- <=> ADP + Orthophosphate + (S)-Methylmalonyl-CoA (R01859, EC 6.4.1.3). Catalysed by propionyl-CoA carboxylase beta subunit: D5R93_06530; acetyl-CoA/propionyl-CoA/long-chain acyl-CoA carboxylase, biotin carboxylase, biotin carboxyl carrier protein: D5R93_06525.
- Succinate <=> Fumarate. Quinone + Succinate <=> Hydroquinone + Fumarate (R02164, EC 1.3.5.1). Catalysed by succinate dehydrogenase flavoprotein subunit: D5R93_03425; succinate dehydrogenase iron-sulfur subunit: D5R93_03430; succinate dehydrogenase cytochrome b subunit: D5R93_03420.
- Fumarate <=> (S)-Malate. (S)-Malate <=> Fumarate + H2O (R01082, EC 4.2.1.2). Catalysed by fumarate hydratase, class II: fumC (D5R93_09230).
- Pyruvate <=> Phosphoenolpyruvate. ATP + Pyruvate + Orthophosphate <=> AMP + Phosphoenolpyruvate + Diphosphate (R00206, EC 2.7.9.1). Catalysed by pyruvate, orthophosphate dikinase: D5R93_02485.
- Oxaloacetate <=> (S)-Malate. (S)-Malate + NAD+ <=> Oxaloacetate + NADH + H+ (R00342, EC 1.1.1.37). Catalysed by malate dehydrogenase: D5R93_04065.
- Succinate <=> Succinyl-CoA. ATP + Succinate + CoA <=> ADP + Orthophosphate + Succinyl-CoA (R00405, EC 6.2.1.5). Catalysed by succinyl-CoA synthetase alpha subunit: sucD (D5R93_04010); succinyl-CoA synthetase beta subunit: D5R93_04005.
- 2-Oxoglutarate <=> Isocitrate. Isocitrate + NADP+ <=> 2-Oxoglutarate + CO2 + NADPH + H+ (R00267, EC 1.1.1.42). Catalysed by isocitrate dehydrogenase: D5R93_03710.
- Oxaloacetate + Acetyl-CoA <=> Citrate. Citrate + CoA <=> Acetyl-CoA + H2O + Oxaloacetate (R00351, EC 2.3.3.1). Catalysed by citrate synthase: D5R93_10480.
- Isocitrate <=> Oxalosuccinate. Isocitrate + NADP+ <=> Oxalosuccinate + NADPH + H+ (R01899, EC 1.1.1.42). Catalysed by isocitrate dehydrogenase: D5R93_03710.
- Oxalosuccinate <=> 2-Oxoglutarate. Oxalosuccinate <=> 2-Oxoglutarate + CO2 (R00268, EC 1.1.1.42). Catalysed by isocitrate dehydrogenase: D5R93_03710.
- 3-Phospho-D-glyceroyl phosphate <=> D-Glyceraldehyde 3-phosphate. D-Glyceraldehyde 3-phosphate + Orthophosphate + NAD+ <=> 3-Phospho-D-glyceroyl phosphate + NADH + H+ (R01061, EC 1.2.1.12). Catalysed by glyceraldehyde 3-phosphate dehydrogenase (phosphorylating): gap (D5R93_06820).
- D-Erythrose 4-phosphate + Glycerone phosphate <=> Sedoheptulose 1,7-bisphosphate. Sedoheptulose 1,7-bisphosphate <=> Glycerone phosphate + D-Erythrose 4-phosphate (R01829, EC 4.1.2.13). Catalysed by fructose-bisphosphate aldolase, class II: D5R93_01395, D5R93_01675.
- D-Glycerate <=> 2-Phospho-D-glycerate. D-Glycerate + ATP <=> 2-Phospho-D-glycerate + ADP (R08572, EC 2.7.1.165). Catalysed by glycerate 2-kinase: D5R93_05595, D5R93_09810.
- D-Glucono-1,5-lactone 6-phosphate <=> 6-Phospho-D-gluconate. D-Glucono-1,5-lactone 6-phosphate + H2O <=> 6-Phospho-D-gluconate (R02035, EC 3.1.1.31). Catalysed by 6-phosphogluconolactonase: pgl (D5R93_06715).
- Acetyl phosphate <=> Acetyl-CoA. Acetyl-CoA + Orthophosphate <=> CoA + Acetyl phosphate (R00230, EC 2.3.1.8). Catalysed by phosphate acetyltransferase: D5R93_09780.
- Acetate <=> Acetyl-CoA. ATP + Acetate + CoA <=> AMP + Diphosphate + Acetyl-CoA (R00235, EC 6.2.1.1). Catalysed by acetyl-CoA synthetase: acs (D5R93_09205).
- (2R)-3-Sulfolactate <=> 3-Sulfopyruvate. (2R)-3-Sulfolactate + NAD+ <=> 3-Sulfopyruvate + NADH + H+ (R07136, EC 1.1.1.37). Catalysed by malate dehydrogenase: D5R93_04065.
- 4-Phospho-L-aspartate <=> L-Aspartate 4-semialdehyde. L-Aspartate 4-semialdehyde + Orthophosphate + NADP+ <=> 4-Phospho-L-aspartate + NADPH + H+ (R02291, EC 1.2.1.11). Catalysed by aspartate-semialdehyde dehydrogenase: D5R93_00835.
- Ascorbate <=> L-Ascorbate 6-phosphate. Protein N(pi)-phospho-L-histidine + Ascorbate <=> Protein histidine + L-Ascorbate 6-phosphate (R07671, EC 2.7.1.194). Catalysed by ascorbate PTS system EIIA or EIIAB component: D5R93_11505; ascorbate PTS system EIIC component: D5R93_01405.
- L-Ribulose 5-phosphate <=> D-Xylulose 5-phosphate (R05850, EC 5.1.3.4). Catalysed by L-ribulose-5-phosphate 4-epimerase: D5R93_03005.
- 2-Dehydro-3-deoxy-D-gluconate <=> 2-Dehydro-3-deoxy-6-phospho-D-gluconate. ATP + 2-Dehydro-3-deoxy-D-gluconate <=> ADP + 2-Dehydro-3-deoxy-6-phospho-D-gluconate (R01541, EC 2.7.1.45). Catalysed by 2-dehydro-3-deoxygluconokinase: D5R93_08285.
- 3-Oxopropanoate <=> Acetyl-CoA. 3-Oxopropanoate + CoA + NAD+ <=> Acetyl-CoA + CO2 + NADH + H+ (R00705, EC 1.2.1.18, 1.2.1.27). Catalysed by malonate-semialdehyde dehydrogenase (acetylating) / methylmalonate-semialdehyde dehydrogenase: D5R93_09685.
- 3-Oxopropanoate <=> Acetyl-CoA. 3-Oxopropanoate + CoA + NADP+ <=> Acetyl-CoA + CO2 + NADPH + H+ (R00706, EC 1.2.1.18). Catalysed by malonate-semialdehyde dehydrogenase (acetylating) / methylmalonate-semialdehyde dehydrogenase: D5R93_09685.
- Nitrite <=> Nitrate. Nitrite + Acceptor + H2O <=> Nitrate + Reduced acceptor (R00798, EC 1.7.99.-). Catalysed by nitrate reductase / nitrite oxidoreductase, beta subunit: narH (D5R93_03620); nitrate reductase gamma subunit: narI (D5R93_03610).
- Nitrate <=> Nitrite. Nitrate + Hydroquinone <=> Nitrite + Quinone + H2O (R09497, EC 1.7.5.1). Catalysed by nitrate reductase / nitrite oxidoreductase, beta subunit: narH; nitrate reductase gamma subunit: narI.
- Nitrite <=> Ammonia. Ammonia + 2 H2O + 6 Ferricytochrome c <=> Nitrite + 6 Ferrocytochrome c + 6 H+ (R05712, EC 1.7.2.2). Catalysed by cytochrome c nitrite reductase small subunit: nrfH (D5R93_12375).
- Ethylene glycol <=> Glycolaldehyde. Ethylene glycol + NAD+ <=> Glycolaldehyde + NADH + H+ (R01781, EC 1.1.1.77). Catalysed by lactaldehyde reductase: D5R93_04970.
- Pyruvate <=> Phosphoenolpyruvate. ATP + Pyruvate <=> ADP + Phosphoenolpyruvate (R00200, EC 2.7.1.40). Catalysed by pyruvate kinase: pyk (D5R93_07040).
- Pyruvate <=> Acetyl-CoA. Pyruvate + CoA + NAD+ <=> Acetyl-CoA + CO2 + NADH + H+ (R00209, EC 1.2.1.104). Catalysed by pyruvate dehydrogenase E1 component: aceE (D5R93_05920); dihydrolipoyl dehydrogenase: lpdA (D5R93_06065).
- Pyruvate <=> Acetyl-CoA. Acetyl-CoA + Formate <=> CoA + Pyruvate (R00212, EC 2.3.1.54). Catalysed by formate C-acetyltransferase: D5R93_06090.
- Oxaloacetate <=> Phosphoenolpyruvate. GTP + Oxaloacetate <=> GDP + Phosphoenolpyruvate + CO2 (R00431, EC 4.1.1.32). Catalysed by phosphoenolpyruvate carboxykinase (GTP): D5R93_01935.
- Oxaloacetate <=> Phosphoenolpyruvate. ITP + Oxaloacetate <=> IDP + Phosphoenolpyruvate + CO2 (R00726, EC 4.1.1.32). Catalysed by phosphoenolpyruvate carboxykinase (GTP): D5R93_01935.
- 2-Oxoglutarate <=> Succinyl-CoA. 2-Oxoglutarate + CoA + NAD+ <=> Succinyl-CoA + CO2 + NADH + H+ (R08549, EC 1.2.1.105). Catalysed by dihydrolipoyl dehydrogenase: lpdA.
- L-Glutamate <=> 4-Aminobutanoate. L-Glutamate <=> 4-Aminobutanoate + CO2 (R00261, EC 4.1.1.15). Catalysed by glutamate decarboxylase: D5R93_00860.
- Uroporphyrinogen III <=> Precorrin 2. 2 S-Adenosyl-L-methionine + Uroporphyrinogen III <=> 2 S-Adenosyl-L-homocysteine + Precorrin 2 (R03194, EC 2.1.1.107). Catalysed by uroporphyrin-III C-methyltransferase / precorrin-2 dehydrogenase / sirohydrochlorin ferrochelatase: cobA (D5R93_04570).
- Precorrin 2 <=> Sirohydrochlorin. Precorrin 2 + NAD+ <=> Sirohydrochlorin + NADH + H+ (R03947, EC 1.3.1.76). Catalysed by uroporphyrin-III C-methyltransferase / precorrin-2 dehydrogenase / sirohydrochlorin ferrochelatase: cobA.
- 3-Phospho-D-glycerate <=> 3-Phosphonooxypyruvate. 3-Phospho-D-glycerate + NAD+ <=> 3-Phosphonooxypyruvate + NADH + H+ (R01513, EC 1.1.1.95). Catalysed by D-3-phosphoglycerate dehydrogenase / 2-oxoglutarate reductase: D5R93_12845.
- D-Fructose 6-phosphate <=> D-Fructose 1,6-bisphosphate. Diphosphate + D-Fructose 6-phosphate <=> Orthophosphate + D-Fructose 1,6-bisphosphate (R00764, EC 2.7.1.90). Catalysed by ATP-dependent phosphofructokinase / diphosphate-dependent phosphofructokinase: D5R93_06625.
- Hydrogen sulfide + O-Acetyl-L-serine <=> Acetate + L-Cysteine. O-Acetyl-L-serine + Hydrogen sulfide <=> L-Cysteine + Acetate (R00897, EC 2.5.1.47). Catalysed by cysteine synthase: cysK (D5R93_04390).
- 2-Phospho-D-glycerate <=> 3-Phospho-D-glycerate (R01518, EC 5.4.2.11). Catalysed by 2,3-bisphosphoglycerate-dependent phosphoglycerate mutase: D5R93_11960.
- D-Gluconic acid <=> 6-Phospho-D-gluconate. ATP + D-Gluconic acid <=> ADP + 6-Phospho-D-gluconate (R01737, EC 2.7.1.12). Catalysed by gluconokinase: D5R93_12480.
- L-Aspartate 4-semialdehyde <=> (2S,4S)-4-Hydroxy-2,3,4,5-tetrahydrodipicolinate. L-Aspartate 4-semialdehyde + Pyruvate <=> (2S,4S)-4-Hydroxy-2,3,4,5-tetrahydrodipicolinate + H2O (R10147, EC 4.3.3.7). Catalysed by 4-hydroxy-tetrahydrodipicolinate synthase: dapA (D5R93_05025).
- (S)-Allantoin <=> Allantoate. (S)-Allantoin + H2O <=> Allantoate (R02425, EC 3.5.2.5). Catalysed by allantoinase: allB (D5R93_12810).
- Ammonia <=> L-Glutamine. ATP + L-Glutamate + Ammonia <=> ADP + Orthophosphate + L-Glutamine (R00253, EC 6.3.1.2). Catalysed by glutamine synthetase: D5R93_06005.
- Carbamoyl phosphate <=> Ammonia + CO2. ATP + Ammonia + HCO3- <=> ADP + Carbamoyl phosphate + H2O (R00150, EC 2.7.2.2). Catalysed by carbamate kinase: arcC (D5R93_06495).
- O-Phospho-L-serine <=> L-Serine. O-Phospho-L-serine + H2O <=> L-Serine + Orthophosphate (R00582, EC 3.1.3.3). Catalysed by phosphoserine phosphatase: serB (D5R93_07500).
- Ethanol <=> Acetaldehyde. Ethanol + NAD+ <=> Acetaldehyde + NADH + H+ (R00754, EC 1.1.1.1). Catalysed by alcohol dehydrogenase, propanol-preferring: D5R93_06865.
- D-Fructose 1-phosphate <=> Glycerone phosphate. D-Fructose 1-phosphate <=> Glycerone phosphate + D-Glyceraldehyde (R02568, EC 4.1.2.13). Catalysed by fructose-bisphosphate aldolase, class II: D5R93_01395, D5R93_01675.
- beta-D-Glucose <=> beta-D-Glucose 6-phosphate. ATP + beta-D-Glucose <=> ADP + beta-D-Glucose 6-phosphate (R01600, EC 2.7.1.2). Catalysed by glucokinase: D5R93_00250.
- alpha-D-Glucose <=> alpha-D-Glucose 6-phosphate. ATP + alpha-D-Glucose <=> ADP + alpha-D-Glucose 6-phosphate (R01786, EC 2.7.1.2). Catalysed by glucokinase: D5R93_00250.
- 2,4,6/3,5-Pentahydroxycyclohexanone <=> 3D-3,5/4-Trihydroxycyclohexane-1,2-dione. 2,4,6/3,5-Pentahydroxycyclohexanone <=> 3D-3,5/4-Trihydroxycyclohexane-1,2-dione + H2O (R02782, EC 4.2.1.44). Catalysed by inosose dehydratase: iolE (D5R93_09735).
- Benzoyl phosphate <=> Benzoate. Benzoyl phosphate + H2O <=> Benzoate + Orthophosphate (R01421, EC 3.6.1.7). Catalysed by acylphosphatase: D5R93_09430.
- L-Homoserine <=> O-Phospho-L-homoserine. ATP + L-Homoserine <=> ADP + O-Phospho-L-homoserine (R01771, EC 2.7.1.39). Catalysed by homoserine kinase: D5R93_03805.
- L-Homoserine <=> L-Aspartate 4-semialdehyde. L-Homoserine + NAD+ <=> L-Aspartate 4-semialdehyde + NADH + H+ (R01773, EC 1.1.1.3). Catalysed by homoserine dehydrogenase: D5R93_03800.
- L-Homoserine <=> L-Aspartate 4-semialdehyde. L-Homoserine + NADP+ <=> L-Aspartate 4-semialdehyde + NADPH + H+ (R01775, EC 1.1.1.3). Catalysed by homoserine dehydrogenase: D5R93_03800.
- L-Homoserine <=> O-Succinyl-L-homoserine. Succinyl-CoA + L-Homoserine <=> CoA + O-Succinyl-L-homoserine (R01777, EC 2.3.1.46). Catalysed by homoserine O-acetyltransferase/O-succinyltransferase: D5R93_02530.
- L-Rhamnose <=> L-Rhamnulose (R02437, EC 5.3.1.14). Catalysed by L-rhamnose isomerase / sugar isomerase: rhaI (D5R93_11855).
- (S)-Lactate <=> Pyruvate. (S)-Lactate + NAD+ <=> Pyruvate + NADH + H+ (R00703, EC 1.1.1.27). Catalysed by L-lactate dehydrogenase: D5R93_08445.
- LL-2,6-Diaminoheptanedioate <=> meso-2,6-Diaminoheptanedioate (R02735, EC 5.1.1.7). Catalysed by diaminopimelate epimerase: D5R93_08500.
- O-Phospho-L-serine <=> 3-Phosphonooxypyruvate. O-Phospho-L-serine + 2-Oxoglutarate <=> 3-Phosphonooxypyruvate + L-Glutamate (R04173, EC 2.6.1.52). Catalysed by phosphoserine aminotransferase: serC (D5R93_12850).
- 2,3,4,5-Tetrahydrodipicolinate <=> N-Succinyl-2-L-amino-6-oxoheptanedioate. Succinyl-CoA + 2,3,4,5-Tetrahydrodipicolinate + H2O <=> CoA + N-Succinyl-2-L-amino-6-oxoheptanedioate (R04365, EC 2.3.1.117). Catalysed by 2,3,4,5-tetrahydropyridine-2,6-dicarboxylate N-succinyltransferase: dapD (D5R93_10470).
- trans-3-Chloro-2-propene-1-ol <=> trans-3-Chloroallyl aldehyde. trans-3-Chloro-2-propene-1-ol + NAD+ <=> trans-3-Chloroallyl aldehyde + NADH + H+ (R05233, EC 1.1.1.1). Catalysed by alcohol dehydrogenase, propanol-preferring: D5R93_06865.
- cis-3-Chloro-2-propene-1-ol <=> cis-3-Chloroallyl aldehyde. cis-3-Chloro-2-propene-1-ol + NAD+ <=> cis-3-Chloroallyl aldehyde + NADH + H+ (R05234, EC 1.1.1.1). Catalysed by alcohol dehydrogenase, propanol-preferring: D5R93_06865.
- 1-Hydroxymethylnaphthalene <=> 1-Naphthaldehyde. 1-Hydroxymethylnaphthalene + NAD+ <=> 1-Naphthaldehyde + NADH + H+ (R06917, EC 1.1.1.1). Catalysed by alcohol dehydrogenase, propanol-preferring: D5R93_06865.
- (2-Naphthyl)methanol <=> 2-Naphthaldehyde. (2-Naphthyl)methanol + NAD+ <=> 2-Naphthaldehyde + NADH + H+ (R06927, EC 1.1.1.1). Catalysed by alcohol dehydrogenase, propanol-preferring: D5R93_06865.
- Methanesulfonic acid <=> Sulfite. Methanesulfonic acid + Reduced FMN + Oxygen <=> FMN + Sulfite + H2O + Formaldehyde (R10206, EC 1.14.14.34, 1.14.14.5). Catalysed by FMN reductase: D5R93_01065.

Modules complete in this genome
- Pentose phosphate pathway, non-oxidative phase, fructose-6P => ribose-5P (M00007)

Related pathways
- Glycolysis / Gluconeogenesis; Citrate cycle (TCA cycle); Pentose phosphate pathway; Fructose and mannose metabolism; Ascorbate and aldarate metabolism; Purine metabolism; Glycine, serine and threonine metabolism; Lysine biosynthesis; Lysine degradation; Tyrosine metabolism; Phenylalanine metabolism; Inositol phosphate metabolism; Pyruvate metabolism; Chloroalkane and chloroalkene degradation; Naphthalene degradation; Glyoxylate and dicarboxylate metabolism; Methane metabolism; Carbon fixation by Calvin cycle; Other carbon fixation pathways; Vitamin B6 metabolism; Nicotinate and nicotinamide metabolism; Nitrogen metabolism; Sulfur metabolism
